One subsystem of 359786.13 (emmamglass/PATHGENN), a genome-scale metabolic model of Staphylococcus aureus subsp. aureus JH9: 3 reactions and 2 genes.
The model file names no subsystems; reactions are grouped by the subsystem or pathway that their identifiers have in BiGG, VMH, KEGG or MetaCyc, so a group may be only a fragment of its pathway.
The model names genes by KEGG entries, such as sau:SA0202. These are probably homologs, not this organism's own genes.

1. (5-Glutamyl)-peptide:amino-acid 5-glutamyltransferase, EC 2.3.2.2
   L-3-Cyanoalanine + L-Glutamate ⇌ gamma-Glutamyl-beta-cyanoalanine + H2O  (cytosol)
   Genes: sau:SA0202

2. (R)-Prunasin beta-D-glucohydrolase, EC 3.2.1.118
   H2O + (R)-Prunasin ⇌ Mandelonitrile + ALPHA-D-GLUCOSE  (cytosol)
   Genes: mfol:DXT68_14260

3. amygdalin beta-glucosidase, EC 3.2.1.117
   (R)-Prunasin + ALPHA-D-GLUCOSE ⇌ (R)-Amygdalin + H2O  (cytosol)
   Genes: mfol:DXT68_14260

Subsystem: Cyanoamino acid metabolism